L_lactis_NZ9000 (DriesClose/Validation-PaRMMoSaHN): pyruvate fermentation to (R)-acetoin II
Organism: an organism or community that the file does not name
9 reactions and 8 genes.

1. pyruvate:pyruvate acetaldehydetransferase (decarboxylating) (rxn00003_c0), EC 2.2.1.6, 4.1.3.18
   H+ + 2 Pyruvate → CO2 + ALCTT  (cytosol)
   Genes: KDHFCO_06685 and (KDHFCO_06690 or KDHFCO_06850 or KDHFCO_12040)
   KEGG R00006; MetaNetX MNXR106335

2. 2-Acetolactate carboxy-lyase (rxn02113_c0), EC 4.1.1.5
   H+ + ALCTT → CO2 + ACTN  (cytosol)
   Genes: KDHFCO_06670 or KDHFCO_07630

3. 2-Acetolactate pyruvate-lyase (carboxylating) (rxn02185_c0), EC 2.2.1.6, 4.1.3.18
   ALCTT + TPP ⇌ Pyruvate + 2-Hydroxyethyl-ThPP  (cytosol)
   Genes: KDHFCO_06685 and (KDHFCO_06690 or KDHFCO_06850 or KDHFCO_12040)
   KEGG R03050; MetaNetX MNXR107912

4. pyruvate:thiamin diphosphate acetaldehydetransferase (decarboxylating) (rxn00011_c0), EC 2.2.1.6, 4.1.3.18
   H+ + Pyruvate + TPP → CO2 + 2-Hydroxyethyl-ThPP  (cytosol)
   Genes: KDHFCO_00395 and (KDHFCO_00400 or KDHFCO_06685) and (KDHFCO_06690 or KDHFCO_06850 or KDHFCO_12040)
   KEGG R00014; MetaNetX MNXR102428

5. (S)-2-Aceto-2-hydroxybutanoate pyruvate-lyase (carboxylating) (rxn03194_c0), EC 2.2.1.6, 4.1.3.18
   2-Hydroxyethyl-ThPP + 2-Oxobutyrate ⇌ TPP + 2-Aceto-2-hydroxybutanoate  (cytosol)
   Genes: KDHFCO_06685 and (KDHFCO_06690 or KDHFCO_06850 or KDHFCO_12040)

6. (S)-2-Acetolactate pyruvate-lyase (carboxylating) (rxn15491_c0), EC 2.2.1.6, 4.1.3.18
   TPP + (2S)-2-hydroxy-2-methyl-3-oxobutanoate ⇌ Pyruvate + 2-Hydroxyethyl-ThPP  (cytosol)
   Genes: KDHFCO_06685 and (KDHFCO_06690 or KDHFCO_06850 or KDHFCO_12040)

7. pyruvate:2-oxobutanoate acetaldehydetransferase (decarboxylating) (rxn08043_c0), EC 2.2.1.6, 4.1.3.18
   H+ + Pyruvate + 2-Oxobutyrate → CO2 + 2-Aceto-2-hydroxybutanoate  (cytosol)
   Genes: KDHFCO_06685 and (KDHFCO_06690 or KDHFCO_06850 or KDHFCO_12040)

8. pyruvate:pyruvate acetaldehydetransferase (decarboxylating) (rxn15021_c0), EC 2.2.1.6, 4.1.3.18
   H+ + 2 Pyruvate → CO2 + (2S)-2-hydroxy-2-methyl-3-oxobutanoate  (cytosol)
   Genes: KDHFCO_06685 and (KDHFCO_06690 or KDHFCO_06850 or KDHFCO_12040)

9. (S)-2-Hydroxy-2-methyl-3-oxobutanoate carboxy-lyase (rxn15383_c0), EC 4.1.1.5
   H+ + (2S)-2-hydroxy-2-methyl-3-oxobutanoate → CO2 + (-)-acetoin  (cytosol)
   Genes: KDHFCO_06670 or KDHFCO_07630